A KEGG organism pathway
Organism: Parvimonas parva (Prokaryotes > Bacteria > other Bacillota > Parvimonas)
Derived from the reference map by orthology, which does not show that the pathway is active here.
Only part of this genome's gene assignments is listed here.

## Reaction sequence 1
1. D-Fructose 6-phosphate => D-Glucosamine 6-phosphate. L-Glutamine + D-Fructose 6-phosphate <=> L-Glutamate + D-Glucosamine 6-phosphate (R00768, EC 2.6.1.16). Catalysed by glutamine---fructose-6-phosphate transaminase (isomerizing): glmS (GAI15033_12120).
2. D-Glucosamine 6-phosphate => alpha-D-Glucosamine 1-phosphate. alpha-D-Glucosamine 1-phosphate <=> D-Glucosamine 6-phosphate (R02060, EC 5.4.2.10). Catalysed by phosphoglucosamine mutase: glmM (GAI15033_04130).
3. alpha-D-Glucosamine 1-phosphate => N-Acetyl-alpha-D-glucosamine 1-phosphate. Acetyl-CoA + alpha-D-Glucosamine 1-phosphate <=> CoA + N-Acetyl-alpha-D-glucosamine 1-phosphate (R05332, EC 2.3.1.157). Catalysed by bifunctional UDP-N-acetylglucosamine pyrophosphorylase / glucosamine-1-phosphate N-acetyltransferase: glmU (GAI15033_06080).
4. N-Acetyl-alpha-D-glucosamine 1-phosphate => UDP-N-acetyl-alpha-D-glucosamine. UTP + N-Acetyl-alpha-D-glucosamine 1-phosphate <=> Diphosphate + UDP-N-acetyl-alpha-D-glucosamine (R00416, EC 2.7.7.23). Catalysed by bifunctional UDP-N-acetylglucosamine pyrophosphorylase / glucosamine-1-phosphate N-acetyltransferase: glmU.
5. UDP-N-acetyl-alpha-D-glucosamine => UDP-N-acetyl-3-(1-carboxyvinyl)-D-glucosamine. Phosphoenolpyruvate + UDP-N-acetyl-alpha-D-glucosamine <=> UDP-N-acetyl-3-(1-carboxyvinyl)-D-glucosamine + Orthophosphate (R00660, EC 2.5.1.7). Catalysed by UDP-N-acetylglucosamine 1-carboxyvinyltransferase: murA (GAI15033_04720).
6. UDP-N-acetyl-3-(1-carboxyvinyl)-D-glucosamine => UDP-N-acetylmuramate. UDP-N-acetylmuramate + NAD+ <=> UDP-N-acetyl-3-(1-carboxyvinyl)-D-glucosamine + NADH + H+ (R03191, EC 1.3.1.98). Catalysed by UDP-N-acetylmuramate dehydrogenase: murB (GAI15033_05640). Alternatively: UDP-N-acetylmuramate + NADP+ <=> UDP-N-acetyl-3-(1-carboxyvinyl)-D-glucosamine + NADPH + H+ (R03192, EC 1.3.1.98). Catalysed by UDP-N-acetylmuramate dehydrogenase: murB.

## Reaction sequence 2 (genes listed for only part of it)
1. alpha-D-Glucose => alpha-D-Glucose 6-phosphate. Reaction R01786 or R02189.
2. alpha-D-Glucose 6-phosphate => D-Glucose 1-phosphate. D-Glucose 1-phosphate <=> alpha-D-Glucose 6-phosphate (R00959, EC 5.4.2.2). Catalysed by phosphoglucomutase: GAI15033_04870.
3. D-Glucose 1-phosphate => UDP-glucose. UTP + D-Glucose 1-phosphate <=> Diphosphate + UDP-glucose (R00289, EC 2.7.7.9). Catalysed by UTP--glucose-1-phosphate uridylyltransferase: galU (GAI15033_02300).

## Further reactions
* UDP-glucose <=> UDP-alpha-D-galactose (R00291, EC 5.1.3.2). Catalysed by UDP-glucose 4-epimerase: galE (GAI15033_04390).

The pathway described above: Biosynthesis of nucleotide sugars - Parvimonas parva
KEGG pathway ppag01250
Class: Pathway map

## Modules complete in this genome
* UDP-GlcNAc biosynthesis, prokaryotes, Fru-6P => UDP-GlcNAc (M00909)
* UDP-MurNAc biosynthesis, Fru-6P => UDP-MurNAc (M00995)
